One subsystem of AGORA2 Escherichia coli EC1866, a genome-scale metabolic model of Escherichia coli EC1866, version 2.01: 16 reactions and 18 genes.

- 2-Deoxy-5-hydroxymethylcytidine-5-diphosphate + ATP <-> 2-Deoxy-5-hydroxymethylcytidine-5-triphosphate + ADP in the cytosol. ATP:2-deoxy-5-hydroxymethylcytidine-5-diphosphate phosphotransferase, encoded by WP_000963837.1.
- cytosine + H2O + H+ -> Ammonium + uracil in the cytosol. Cytosine Deaminase (EC 3.5.4.1), encoded by WP_001301830.1 or ECEC1866_RS24460.
- phosphate + Uridine <-> alpha-D-Ribose 1-phosphate + uracil in the cytosol. Pyrimidine-Nucleoside Phosphorylase (Uracil) (EC 2.4.2.2, 2.4.2.3), encoded by ECEC1866_RS03970 or WP_000045180.1.
- dCTP + 2 H2O -> dUMP + Ammonium + Diphosphate in the cytosol. dCTP aminohydrolase (dUMP-forming), encoded by WP_000553550.1 or ECEC1866_RS12840.
- dUMP + H2O -> Deoxyuridine + phosphate in the cytosol. 5-Nucleotidase (dUMP) (EC 3.1.3.5, 3.1.3.89), encoded by ECEC1866_RS23755 or ECEC1866_RS09635.
- 5,6-dihydrouracil + H2O -> N-carbamoyl-beta-alaninate + H+ in the cytosol. Dihydropyrimidinase (5, 6-Dihydrouracil) (EC 3.5.2.2), encoded by ECEC1866_RS02295.
- 5,6-dihydrothymine + H2O -> 3-Ureidoisobutyrate + H+ in the cytosol. Dihydropyrimidinase (Dihydrothymine) (EC 3.5.2.2), encoded by ECEC1866_RS02295.
- dUTP + H2O -> dUMP + H+ + Diphosphate in the cytosol. DUTP Diphosphatase (EC 3.6.1.-, 3.6.1.23, 3.6.1.9), encoded by (ECEC1866_RS05175 or WP_000976070.1) or (WP_001301859.1 or ECEC1866_RS08015 or WP_001281927.1).
- 5-Methylcytosine + H2O + H+ -> Ammonium + Thymine in the cytosol. 5-Methylcytosine aminohydrolase (EC 3.5.4.1), encoded by WP_001301830.1 or ECEC1866_RS24460.
- phosphate + Thymidine <-> 2-Deoxy-D-ribose 1-phosphate + Thymine in the cytosol. Thymidine Phosphorylase (EC 2.4.2.2, 2.4.2.4), encoded by ECEC1866_RS01465 or WP_000477811.1.
- H2O + UMP -> phosphate + Uridine in the cytosol. 5-Nucleotidase (UMP) (EC 3.1.3.5), encoded by ECEC1866_RS23755.
- dCMP + H2O -> Deoxycytidine + phosphate in the cytosol. 5-Nucleotidase (dCMP) (EC 3.1.3.5, 3.1.3.89), encoded by ECEC1866_RS23755.
- Deoxycytidine + H2O + H+ -> Deoxyuridine + Ammonium in the cytosol. Deoxycytidine Deaminase (EC 3.5.4.5), encoded by (WP_000553550.1 or ECEC1866_RS12840) or ECEC1866_RS23485.
- CMP + H2O -> Cytidine + phosphate in the cytosol. 5-Nucleotidase (CMP) (EC 3.1.3.5, 3.1.3.91), encoded by ECEC1866_RS23755.
- Cytidine + H2O + H+ -> Ammonium + Uridine in the cytosol. Cytidine Deaminase (EC 3.5.4.5), encoded by (WP_000553550.1 or ECEC1866_RS12840) or ECEC1866_RS23485.
- dTMP + H2O -> phosphate + Thymidine in the cytosol. 5-Nucleotidase (dTMP) (EC 3.1.3.35, 3.1.3.5, 3.1.3.89), encoded by ECEC1866_RS23755.

Subsystem: Pyrimidine catabolism